Pathway: Carbon fixation in photosynthetic organisms - Brucella sp. JSBI001
KEGG pathway bruc00710
Organism: Brucella sp. JSBI001 (Prokaryotes > Bacteria > Alphaproteobacteria > Brucella)
Genes are placed on KEGG's reference pathway by orthology. The organism may not use every step.
Only part of this genome's gene assignments is listed here.
Class: Metabolism > Energy metabolism

Reductive pentose phosphate cycle (Calvin cycle) (module M00165, partly present):
1) CO2 + D-Ribulose 1,5-bisphosphate => 3-Phospho-D-glycerate. Reaction R00024.
2) 3-Phospho-D-glycerate => 3-Phospho-D-glyceroyl phosphate. Reaction R01512.
3) 3-Phospho-D-glyceroyl phosphate => D-Glyceraldehyde 3-phosphate. D-Glyceraldehyde 3-phosphate + Orthophosphate + NAD+ <=> 3-Phospho-D-glyceroyl phosphate + NADH + H+ (R01061, EC 1.2.1.12). Catalysed by glyceraldehyde 3-phosphate dehydrogenase (phosphorylating): gap (LJ361_20715).
4) D-Glyceraldehyde 3-phosphate <=> Glycerone phosphate (R01015, EC 5.3.1.1). Catalysed by triosephosphate isomerase (TIM): tpiA (LJ361_16145).
5) D-Glyceraldehyde 3-phosphate + Glycerone phosphate => D-Fructose 1,6-bisphosphate. D-Fructose 1,6-bisphosphate <=> Glycerone phosphate + D-Glyceraldehyde 3-phosphate (R01068, EC 4.1.2.13). Catalysed by fructose-bisphosphate aldolase, class II: fba (LJ361_09065).
6) D-Fructose 1,6-bisphosphate => D-Fructose 6-phosphate. D-Fructose 1,6-bisphosphate + H2O <=> D-Fructose 6-phosphate + Orthophosphate (R00762, EC 3.1.3.11). Catalysed by fructose-1,6-bisphosphatase II / sedoheptulose-1,7-bisphosphatase: glpX (LJ361_16810).
7) D-Fructose 6-phosphate + D-Glyceraldehyde 3-phosphate <=> D-Erythrose 4-phosphate + D-Xylulose 5-phosphate (R01067, EC 2.2.1.1). Catalysed by transketolase: tkt (LJ361_20710).
8) D-Erythrose 4-phosphate + Glycerone phosphate => Sedoheptulose 1,7-bisphosphate. Sedoheptulose 1,7-bisphosphate <=> Glycerone phosphate + D-Erythrose 4-phosphate (R01829, EC 4.1.2.13). Catalysed by fructose-bisphosphate aldolase, class II: fba.
9) From the product of step 7: D-Erythrose 4-phosphate + D-Fructose 6-phosphate => Sedoheptulose 7-phosphate + D-Glyceraldehyde 3-phosphate. Sedoheptulose 7-phosphate + D-Glyceraldehyde 3-phosphate <=> D-Erythrose 4-phosphate + D-Fructose 6-phosphate (R08575, EC 2.2.1.2). Catalysed by transaldolase: fsa (LJ361_21105).
10) From the product of step 8: Sedoheptulose 1,7-bisphosphate => Sedoheptulose 7-phosphate. Sedoheptulose 1,7-bisphosphate + H2O <=> Sedoheptulose 7-phosphate + Orthophosphate (R01845, EC 3.1.3.11, 3.1.3.37). Catalysed by fructose-1,6-bisphosphatase II / sedoheptulose-1,7-bisphosphatase: glpX.
11) Sedoheptulose 7-phosphate + D-Glyceraldehyde 3-phosphate <=> D-Ribose 5-phosphate + D-Xylulose 5-phosphate (R01641, EC 2.2.1.1). Catalysed by transketolase: tkt.
12) D-Ribose 5-phosphate <=> D-Ribulose 5-phosphate (R01056, EC 5.3.1.6). Catalysed by ribose 5-phosphate isomerase A: rpiA (LJ361_15935).
13) From the product of step 11: D-Xylulose 5-phosphate => D-Ribulose 5-phosphate. D-Ribulose 5-phosphate <=> D-Xylulose 5-phosphate (R01529, EC 5.1.3.1). Catalysed by ribulose-phosphate 3-epimerase: rpe (LJ361_04755).
14) D-Ribulose 5-phosphate => D-Ribulose 1,5-bisphosphate. Reaction R01523.

Further reactions:
  Oxaloacetate => (S)-Malate. (S)-Malate + NAD+ <=> Oxaloacetate + NADH + H+ (R00342, EC 1.1.1.37). Catalysed by malate dehydrogenase: mdh (LJ361_21995).
  Pyruvate => Phosphoenolpyruvate. ATP + Pyruvate + Orthophosphate <=> AMP + Phosphoenolpyruvate + Diphosphate (R00206, EC 2.7.9.1). Catalysed by pyruvate, orthophosphate dikinase: ppdK (LJ361_02860).

Modules complete in this genome:
  CAM (Crassulacean acid metabolism), light (M00169)
